One subsystem of 860.19 (emmamglass/PATHGENN), a genome-scale metabolic model of Fusobacterium periodonticum: 7 reactions and 15 genes.
The model file names no subsystems; reactions are grouped by the subsystem or pathway that their identifiers have in BiGG, VMH, KEGG or MetaCyc, so a group may be only a fragment of its pathway.
Identifiers like fpei:C4N17_09300 are KEGG genes, often of other species, which seem to stand in for this genome's matching genes.

- Selenite + 3 NADPH + 4 H+ <=> Selenide + 3 H2O + 3 NADP in the cytosol. Hydrogen selenide:NADP+ oxidoreductase (EC 1.8.1.-, 1.8.1.9), encoded by fpei:C4N17_09300 or tsm:ASU32_13775 or fpei:C4N17_02565.
- Methylselenic acid + 2 NADPH + 3 H+ <=> Methaneselenol + 2 H2O + 2 NADP in the cytosol. methaneselenol:NADP+ oxidoreductase (EC 1.8.1.9), encoded by fpei:C4N17_09300 or tsm:ASU32_13775 or fpei:C4N17_02565.
- Selenomethionine + H2O <=> Methaneselenol + NH3 + 2-Oxobutyrate in the cytosol. Selenomethionine methanethiol-lyase (deaminating) (EC 4.4.1.1, 4.4.1.11), encoded by cbi:CLJ_B0032 or fpei:C4N17_01885.
- Selenate + ATP <=> PPi + Adenylylselenate in the cytosol. ATP:selenate adenylyltransferase (EC 2.7.7.4), encoded by ctyk:CTK_C12920 or pmob:HG718_01310 or nmv:NITMOv2_0338 or coz:A3Q34_09595 or azm:DM194_02820 or ipo:Ilyop_2848.
- O-Phosphorylhomoserine + Selenocysteine <=> Phosphate + Selenocystathionine in the cytosol. O-phosphorylhomoserine phosphate-lyase (adding selenocysteine) (EC 2.5.1.48), encoded by fpei:C4N17_00725.
- Selenocystathionine + H2O <=> NH3 + Pyruvate + Selenohomocysteine in the cytosol. Selenocystathionine L-homocysteine-lyase (deaminating) (EC 4.4.1.8), encoded by fpei:C4N17_04940.
- 5-Methyltetrahydropteroyltri-L-glutamate + Selenohomocysteine <=> Tetrahydropteroyltri-L-glutamate + Selenomethionine in the cytosol. 5-methyltetrahydropteroyltri-L-glutamate:L-selenohomocysteine Se-methyltransferase (EC 2.1.1.13, 2.1.1.14), encoded by daa:AKL17_2636 or fpei:C4N17_03455.

Subsystem: Selenocompound metabolism